One subsystem of Path2Models BMID000000142183, a genome-scale metabolic model of Vibrio parahaemolyticus BB22OP: 24 reactions and 14 genes.
The model assigns no subsystems; reactions are grouped by the KEGG pathway of their KEGG reaction, so a group may be only a fragment of its pathway. Arrows are two-way because the pipeline did not curate directions.

- H2O + citraconate(2-) <-> D-erythro-3-methylmalate(2-) in the intracellular. R03898 (EC 4.2.1.35), encoded by VPBB_0351 or VPBB_0352. KEGG R03898.
- NADH(2-) + CO(2) + 2-oxobutanoate <-> D-erythro-3-methylmalate(2-) + NAD(+) in the intracellular. (2R,3S)-3-methylmalate:NAD+ oxidoreductase (EC 1.1.1.85, 1.1.1.n5), encoded by VPBB_0353. KEGG R00994.
- H(+) + NADH(2-) + (2S)-2-isopropyl-3-oxosuccinate(2-) <-> NAD(+) + (2R,3S)-3-isopropylmalate(2-) in the intracellular. 3-Isopropylmalate:NAD+ oxidoreductase (EC 1.1.1.85), encoded by VPBB_0353. KEGG R04426.
- (2R,3S)-3-isopropylmalate(2-) <-> 2-isopropylmaleate(2-) + H2O in the intracellular. 3-Isopropylmalate hydro-lyase (EC 4.2.1.33), encoded by VPBB_0351 or VPBB_0352. KEGG R04001.
- (2S)-2-isopropylmalate(2-) <-> 2-isopropylmaleate(2-) + H2O in the intracellular. 2-Isopropylmalate hydro-lyase (EC 4.2.1.33), encoded by VPBB_0351 or VPBB_0352. KEGG R03968.
- H(+) + NADH(2-) + NH4(+) + 4-methyl-2-oxopentanoate <-> L-leucine zwitterion + H2O + NAD(+) in the intracellular. L-leucine:NAD+ oxidoreductase (deaminating) (EC 1.4.1.9), encoded by VPBB_2909. KEGG R01088.
- 4-methyl-2-oxopentanoate + L-glutamate <-> L-leucine zwitterion + 2-oxoglutarate in the intracellular. L-Leucine:2-oxoglutarate aminotransferase (EC 2.6.1.42, 2.6.1.6, 2.6.1.67), encoded by VPBB_2909. KEGG R01090.
- 3-methyl-2-oxobutanoate + L-glutamate <-> L-valine zwitterion + 2-oxoglutarate in the intracellular. L-Valine:2-oxoglutarate aminotransferase (EC 2.6.1.42, 2.6.1.6), encoded by VPBB_2909 or VPBB_0017 or VPBB_0885. KEGG R01214.
- 2-oxoglutarate + L-isoleucine zwitterion <-> (S)-3-methyl-2-oxovalerate + L-glutamate in the intracellular. L-Isoleucine:2-oxoglutarate aminotransferase (EC 2.6.1.42, 2.6.1.67), encoded by VPBB_2909. KEGG R02199.
- H2O + (S)-3-methyl-2-oxovalerate <-> (2R,3R)-2,3-dihydroxy-3-methylpentanoate in the intracellular. (R)-2,3-Dihydroxy-3-methylpentanoate hydro-lyase (EC 4.2.1.9), encoded by VPBB_2910. KEGG R05070.
- H(+) + (R)-3-hydroxy-3-methyl-2-oxopentanoate + NADPH <-> (2R,3R)-2,3-dihydroxy-3-methylpentanoate + NADP(+) in the intracellular. (R)-2,3-Dihydroxy-3-methylpentanoate:NADP+ oxidoreductase (isomerizing) (EC 1.1.1.86), encoded by VPBB_0035. KEGG R05068.
- H(+) + 3-hydroxy-3-methyl-2-oxobutanoate + NADPH <-> NADP(+) + 2,3-dihydroxy-3-methylbutanoate in the intracellular. (R)-2,3-Dihydroxy-3-methylbutanoate:NADP+ oxidoreductase (isomerizing) (EC 1.1.1.86), encoded by VPBB_0035. KEGG R04440.
- 2,3-dihydroxy-3-methylbutanoate <-> H2O + 3-methyl-2-oxobutanoate in the intracellular. 2,3-Dihydroxy-3-methylbutanoate hydro-lyase (EC 4.2.1.9), encoded by VPBB_2910. KEGG R01209, R04441.
- H2O + acetyl-CoA(4-) + 3-methyl-2-oxobutanoate <-> H(+) + CoA + (2S)-2-isopropylmalate(2-) in the intracellular. acetyl-CoA:3-methyl-2-oxobutanoate C-acetyltransferase (thioester-hydrolysing, carboxymethyl-forming) (EC 2.3.3.13, 4.1.3.12), encoded by VPBB_0354. KEGG R01213.
- 3-methyl-2-oxobutanoate + L-alanine zwitterion <-> L-valine zwitterion + pyruvate in the intracellular. L-Valine:pyruvate aminotransferase (EC 2.6.1.66), encoded by VPBB_0017 or VPBB_0885 or VPBB_2909. KEGG R01215.
- H(+) + 2-oxobutanoate + pyruvate <-> (S)-2-hydroxy-2-ethyl-3-oxobutanoate + CO(2) in the intracellular. pyruvate:2-oxobutanoate acetaldehydetransferase (decarboxylating) (EC 2.2.1.6, 4.1.3.18), encoded by VPBB_0360 or VPBB_0361 or VPBB_2907 or VPBB_2908. KEGG R08648.
- (S)-2-hydroxy-2-ethyl-3-oxobutanoate <-> (R)-3-hydroxy-3-methyl-2-oxopentanoate in the intracellular. (S)-2-Aceto-2-hydroxybutanoate:NADP+ oxidoreductase (isomerizing) (EC 1.1.1.86, 5.4.99.3), encoded by VPBB_0035. KEGG R05069.
- H(+) + 2 pyruvate <-> CO(2) + 2-acetyllactate in the intracellular. pyruvate:pyruvate acetaldehydetransferase (decarboxylating) (EC 2.2.1.6, 4.1.3.18), encoded by VPBB_0360 or VPBB_0361 or VPBB_2907 or VPBB_2908. KEGG R00006, R00226.
- 3-hydroxy-3-methyl-2-oxobutanoate <-> 2-acetyllactate in the intracellular. 2-Acetolactate methylmutase (EC 1.1.1.86, 5.4.99.3), encoded by VPBB_0035. KEGG R03052, R05071.
- H(+) + (2S)-2-isopropyl-3-oxosuccinate(2-) <-> CO(2) + 4-methyl-2-oxopentanoate in the intracellular. R01652 (EC 1.1.1.85), encoded by VPBB_0353. KEGG R01652.
- H(+) + NADH(2-) + NH4(+) + 3-methyl-2-oxobutanoate <-> L-valine zwitterion + H2O + NAD(+) in the intracellular. L-Valine:NAD+ oxidoreductase(deaminating) (EC 1.4.1.23, 1.4.1.9), encoded by VPBB_0017 or VPBB_0885 or VPBB_2909. KEGG R01434.
- H2O + L-isoleucine zwitterion + NAD(+) <-> H(+) + NADH(2-) + NH4(+) + (S)-3-methyl-2-oxovalerate in the intracellular. L-Isoleucine:NAD+ oxidoreductase(deaminating) (EC 1.4.1.9), encoded by VPBB_2909. KEGG R02196.
- NH4(+) + 2-oxobutanoate <-> L-threonine zwitterion in the intracellular. L-threonine ammonia-lyase (2-oxobutanoate-forming) (EC 4.3.1.19), encoded by VPBB_2911. KEGG R00996.
- H2O + citraconate(2-) <-> D-citramalate(2-) in the intracellular. (R)-2-Methylmalate hydro-lyase (EC 4.2.1.35), encoded by VPBB_0351 or VPBB_0352. KEGG R03896.

Subsystem: Valine, leucine and isoleucine biosynthesis